AGORA 1.03 Porphyromonas endodontalis ATCC 35406: Reactions with no subsystem
Organism: Porphyromonas endodontalis ATCC 35406
5 reactions and 10 genes.

1. ATP synthase (four protons for one ATP), EC 3.6.3.14
   ADP [cytosol] + 4 proton [extracellular space] + hydrogenphosphate [cytosol] ⇌ ATP [cytosol] + Water [cytosol] + 3 proton [cytosol]
   Genes: 553175.3.peg.1225 and 553175.3.peg.1226 and 553175.3.peg.1227 and 553175.3.peg.1228 and 553175.3.peg.1229 and 553175.3.peg.1230 and 553175.3.peg.1231

2. cytochrome oxidase bd (ubiquinol-8: 2 protons)
   2 proton [cytosol] + 0.5 O2 [cytosol] + Ubiquinol-8 [cytosol] → Water [cytosol] + 2 proton [extracellular space] + Ubiquinone-8 [cytosol]
   Genes: 553175.3.peg.1653 and 553175.3.peg.1654

3. cytochrome oxidase bd (menaquinol-8: 2 protons)
   2 proton [cytosol] + Menaquinol 8 [cytosol] + 0.5 O2 [cytosol] → Water [cytosol] + 2 proton [extracellular space] + Menaquinone 8 [cytosol]
   Genes: 553175.3.peg.1653 and 553175.3.peg.1654

4. biomass326
   0.0030965 10-Formyltetrahydrofolate + 0.0030965 2-Demethylmenaquinone 8 + 0.0030965 5-Methyltetrahydrofolate + 0.0030965 acyl carrier protein + 0.025011 Peptidoglycan polymer (n subunits) + 0.0030965 Adenosylcobalamin + 0.42793 L-alanine + 0.0030965 S-Adenosyl-L-methionine + 0.2467 L-argininium(1+) + 0.20083 L-asparagine + 0.20083 L-aspartate(1-) + 40.1102 ATP + 0.0030965 calcium(2+) + 0.0030965 Chloride + 0.010648 cardiolipin (tetraoctadecanoyl, n-C18:0) + 0.010648 cardiolipin (14-methyl-hexadecanoyl, anteiso-C17) + 0.010648 cardiolipin (15-methyl-hexadecanoyl, iso-C17) + 0.0030965 Coenzyme A + 0.0030965 Co2+ + 0.025011 core oligosaccharide lipid A + 0.084104 CTP + 0.0030965 Cu2+ + 0.076146 L-cysteine + 0.016815 dATP + 0.015227 dCTP + 0.015227 dGTP + DNA replication + 0.016815 dTTP + 0.0030965 Flavin adenine dinucleotide oxidized + 0.0030965 Fe2+ + 0.0030965 Fe3+ + 0.21909 L-glutamine + 0.21909 L-glutamate(1-) + 0.50987 Glycine + 0.0030965 Reduced glutathione + 0.13541 GTP + 35.5403 Water + 0.079264 L-histidine + 0.2418 L-isoleucine + 0.0030965 potassium + 0.37539 L-leucine + 0.28544 L-lysinium(1+) + 0.1278 L-methionine + 0.0030965 magnesium + 0.0030965 Mn2+ + 0.0030965 Menaquinone 8 + 0.0030965 Nicotinamide adenine dinucleotide + 0.0030965 Nicotinamide adenine dinucleotide phosphate + 0.010648 phosphatidylethanolamine (dioctadecanoyl, n-C18:0) + 0.010648 Phosphatidylethanolamine (14-methyl-hexadecanoyl, anteiso-C17) + 0.010648 Phosphatidylethanolamine (15-methyl-hexadecanoyl, iso-C17) + 0.010648 Phosphatidylglycerol (dioctadecanoyl, n-C18:0) + 0.010648 Phosphatidylglycerol (14-methyl-hexadecanoyl, anteiso-C17) + 0.010648 Phosphatidylglycerol (15-methyl-hexadecanoyl, iso-C17) + 0.15452 L-phenylalanine + 0.0030965 Protoheme + 0.18435 L-proline + Protein biosynthesis + 0.0030965 Putrescine + 0.0030965 Pyridoxal 5-phosphate + 0.0030965 Ubiquinone-8 + 0.0030965 Riboflavin + RNA transcription + 0.17946 L-serine + 0.0030965 Siroheme + 0.0030965 sulfate + 0.0030965 Spermidine + 0.0030965 5,6,7,8-Tetrahydrofolate + 0.0030965 Thiamine diphosphate + 0.21107 L-threonine + 0.047202 L-tryptophan + 0.12068 L-tyrosine + 0.025011 Undecaprenyl diphosphate + 0.090832 UTP + 0.35223 L-valine + 0.0030965 Zinc → 0.025011 Peptidoglycan polymer (n-1 subunits) + 40 ADP + 0.0030965 apoprotein + Produced biomass + 0.0030965 Cobinamide + 0.0030965 5,6-Dimethylbenzimidazole + 40 proton + 39.9969 hydrogenphosphate + 0.4846 Diphosphate  (cytosol)

5. hydrogenase (ubiquinone-8: 2 protons)
   Hydrogen [cytosol] + 2 proton [cytosol] + Ubiquinone-8 [cytosol] → 2 proton [extracellular space] + Ubiquinol-8 [cytosol]
   Genes: unknown genes and g.2242.peg.359 and unknown genes